3C02 (sirno/niche_expansion_data): Exchange and demand reactions
Organism: an organism or community that the file does not name
304 reactions.

Boundary reactions, extracellular space, both ways: (R)-Propane-1,2-diol; (S)-Propane-1,2-diol; D-Glucose; H2O; 1,4-alpha-D-glucan; 2',3'-Cyclic AMP; 2',3'-Cyclic CMP; 2',3'-Cyclic GMP; 2',3'-Cyclic UMP; 2,3-diaminopropionate; H+; Bicarbonate; 2 Hydroxymethyl phenol; L-Leucine; 3'-AMP; 3'-cmp; 3'-GMP; 3 Hydroxyphenylacetic acid; 3-Methylbutanoic acid; 3-Oxoadipate; L-alanine-D-glutamate-meso-2,6-diaminoheptanedioate; 3'-UMP; 4-Hydroxybenzaldehyde; 4-Hydroxy-benzyl alcohol; 4-Hydroxybenzoate; 4-Hydroxyphenylacetaldehyde; L-Alanine; 4-Hydroxy-L-threonine; Chloride; L-alanine-D-glutamate-meso-2,6-diaminoheptanedioate-D-alanine; 5-Dehydro-D-gluconate; Dextrin; Starch; L-Arabinose; 4-Aminobutanoate; Acetoacetate; Acetaldehyde; N-Acetyl-D-galactosamine 1-phosphate; N-Acetyl-D-glucosamine 1-phosphate; N-Acetyl-D-glucosamine; Acetate; Choline; N-Acetyl-D-mannosamine; N-Acetylmuramate; 4-Amino-4-deoxy-L-arabinose modified core oligosaccharide lipid A; Phosphate; O-Acetyl-L-serine; R Acetoin; Adenosine; Inosine; Ammonium; Adenine; Agmatine; 2-Oxoglutarate; L-Malate; D-Alanyl-D-alanine; L-Asparagine; L-Cysteine; D-Alanine; L-Glutamine; Glycine; L-Serine; L-Threonine; L-Arginine; Allantoin; AMP; Cys-Gly; Maltose; Maltotriose; Starch n=1200 repeat units (300 repeat units amylose, 900 repeat units amylopectin, corresponds to potatoe starch); Amylose (n=300 repeat units, alpha-1,4-glc); N-Acetyl-D-glucosamine(anhydrous)N-Acetylmuramic acid; D Arabinose; Fe3+; Arbutin; L-Lysine; Ornithine; L-Ascorbate; L-Aspartate; L-Phenylalanine; Arsenite; Arsenate; Potassium; L-Proline; Cellobiose; Methanol; Butanol; Butyrate (n-C4:0); Benzoate; Calcium; Choline sulfate; N,N'-diacetylchitobiose; Citrate; Magnesium; Mn2+; Co2+; Zinc; Succinate; Formate; Cold adapted KDO(2)-lipid (A); Oxalate; CMP; CO2; Core oligosaccharide lipid A; L-Carnitine; Cytosine; Cu2+; Cu+; Hydrogen cyanide; Cyanate; O2; L-Glutamate; Cytidine; Deoxyadenosine; Deoxyinosine; DAMP; Decanoate (n-C10:0); DCMP; Deoxycytidine; Dodecanoate (n-C12:0); 2-Dehydro-3-deoxy-D-gluconate; DGMP; Deoxyguanosine; Dihydroxyacetone; DIMP; D-Lactate; Dimethyl sulfide; Dimethyl sulfoxide; Deoxyribose; D-Serine; DTMP; DUMP; Deoxyuridine; (enterobacterial common antigen)x4 core oligosaccharide lipid A; Phosphoethanolamine KDO(2)-lipid (A); D-Galacturonate; Hexadecanoate (n-C16:0); Hexadecenoate (n-C16:1); Octadecanoate (n-C18:0); Octadecenoate (n-C18:1); Tetradecanoate (n-C14:0); Ethanolamine; Ethanesulfonate; Ethanol; H2; D-Fructose 6-phosphate; Formaldehyde; Fe2+; Fe(III)dicitrate; Ferric 2,3-dihydroxybenzoylserine.
Boundary reactions, extracellular space, both ways: Enterochelin; Fe-enterobactin; Formamide; D-Fructose; D-Fructuronate; L-Fucose; Fumarate; D-Glucose 1-phosphate; Sn-Glycero-3-phosphocholine; Sn-Glycero-3-phosphoethanolamine; Glycerophosphoglycerol; Sn-Glycero-3-phospho-1-inositol; Glycerophosphoserine; D-Glucose 6-phosphate; Alpha-D-Galactose 1-phosphate; D-Galactose; Beta D-Galactose; D-Galactarate; Galactitol; D-Glucosamine 6-phosphate; D-Glucosamine; Reduced glutathione; D-Gluconate; D-Glucarate; D-Glucuronate 1-phosphate; D-Glucuronate; Glycerol 3-phosphate; D-Glyceraldehyde; Glycine betaine; Glycerol 2-phosphate; (R)-Glycerate; Glycolate; Glycogen (n=1500 repeat units) (glc alpha 1,4/6 glc); Glycerol; 4-Amino-4-deoxy-L-arabinose modified core oligosaccharide lipid A (G. metallireducens, variant 1); GMP; Guanosine; Hydrogen peroxide; Guanine; Hydrogen sulfide; 3-hydroxycinnamic acid; Protoheme; L-Histidine; L-Homoserine; 4-Hydroxyphenylacetate; 3-(3-hydroxy-phenyl)propionate; Hydroquinone; Hypoxanthine; Hexanoate (n-C6:0); Taurine; Isocitrate; L-Idonate; L-Isoleucine; IMP; Indole; Myo-Inositol; KDO(2)-lipid IV(A); Lactose; L-alanine-D-glutamate; L-alanine-L-glutamate; L-Cysteate; KDO(2)-lipid (A); L-Lactate; Maltoheptaose; Maltohexaose; Maltopentaose; Maltotetraose; D-Mannose 6-phosphate; D-Mannose; Mannobiose (beta-1,4); 2(alpha-D-Mannosyl)-D-glycerate; Mannotriose (beta-1,4); Melibiose; L-Methionine; L Methionine S oxide; L methionine R oxide; D-Mannitol; Molybdate; Undecaprenyl diphosphate; Methanesulfonate; Nitrous oxide; Nitrogen; Nicotinate; NMN; Nitrite; UMP; N Ribosylnicotinamide C11H15N2O5; Nitrate; Nitric oxide; Uridine; (O16 antigen)x4 core oligosaccharide lipid A; Octanoate (n-C8:0); Phenylacetaldehyde; Phenylacetic acid; Phthiocerol dimycocerosate A (Mtb); Propanal; Propionate (n-C3:0); Phenylpropanoate; L-Prolinylglycine; Putrescine; P-methyltoluene; Pyridoxamine; Pyruvate; Quinate; UDPglucose; Sulfate; L-Tryptophan; L-Tyrosine; L-Valine; Raffinose; Spermidine; Thiocyanate; UDPgalactose; Urea; D-Ribose; L-Rhamnose; Salmochelin-S4-Fe-III; Salmochelin-S4; Salicin; D-Sorbitol; Sulfite; Sulfur; Sucrose; D-tartrate; L-tartrate; Tetrathionate; Thiamin; Thymidine; Trimethylamine; Trimethylamine N-oxide; Toluene; Trehalose; Thiosulfate; Tetradecenoate (n-C14:1); Tyramine; UDP-N-acetyl-D-glucosamine; Undecaprenyl phosphate; UDP-N-acetyl-D-galactosamine; UDP-D-glucuronate; Uracil; Xanthine; Xanthosine 5'-phosphate; Xanthosine; D-Xylose; L-Xylulose.
Boundary reactions, cytosol, leaves the system: 2-Octaprenyl-6-hydroxyphenol; P-Cresol; 4-Hydroxy-benzyl alcohol; 5'-deoxyribose; Bis-molybdopterin guanine dinucleotide; Heme O; 4-hydroxy-5-methyl-3(2H)-furanone; Lipoate (protein bound); Siroheme.